Cardiolipin Biosynthesis CL(a-15:0/17:0/18:0/a-25:0) (SMP0664953)

Organism: Rattus norvegicus
Category: Metabolite Pathway / Metabolic
Propagated by homology from SMP0224441

Description:
Cardiolipin (CL) is an important component of the inner mitochondrial membrane where it constitutes about 20% of the total lipid composition. It is essential for the optimal function of numerous enzymes that are involved in mitochondrial energy metabolism (Wikipedia). Cardiolipin biosynthesis occurs mainly in the mitochondria, but there also exists an alternative synthesis route for CDP-diacylglycerol that takes place in the endoplasmic reticulum. This second route may supplement this pathway. All membrane-localized enzymes are coloured dark green in the image. First, dihydroxyacetone phosphate (or glycerone phosphate) from glycolysis is used by the cytosolic enzyme glycerol-3-phosphate dehydrogenase [NAD(+)] to synthesize sn-glycerol 3-phosphate. Second, the mitochondrial outer membrane enzyme glycerol-3-phosphate acyltransferase esterifies an acyl-group to the sn-1 position of sn-glycerol 3-phosphate to form 1-acyl-sn-glycerol 3-phosphate (lysophosphatidic acid or LPA). Third, the enzyme 1-acyl-sn-glycerol-3-phosphate acyltransferase converts LPA into phosphatidic acid (PA or 1,2-diacyl-sn-glycerol 3-phosphate) by esterifying an acyl-group to the sn-2 position of the glycerol backbone. PA is then transferred to the inner mitochondrial membrane to continue cardiolipin synthesis. Fourth, magnesium-dependent phosphatidate cytidylyltransferase catalyzes the conversion of PA into CDP-diacylglycerol. Fifth, CDP-diacylglycerol--glycerol-3-phosphate 3-phosphatidyltransferase synthesizes phosphatidylglycerophosphate (PGP). Sixth, phosphatidylglycerophosphatase and protein-tyrosine phosphatase dephosphorylates PGP to form phosphatidylglycerol (PG). Last, cardiolipin synthase catalyzes the synthesis of cardiolipin by transferring a phosphatidyl group from a second CDP-diacylglycerol to PG. It requires a divalent metal cation cofactor.

References:
PMID 15057822, PMID 22673903, PMID 15489334, PMID 15632090